Chlorocyclohexane and chlorobenzene degradation in Kurthia massiliensis
Subsystem of 1033739.3 (emmamglass/ProbioticsAndWomensHealth), a genome-scale metabolic model of Kurthia massiliensis. It holds 9 reactions and 8 genes.
The model file names no subsystems; reactions are grouped by the subsystem or pathway that their identifiers have in BiGG, VMH, KEGG or MetaCyc, so a group may be only a fragment of its pathway.
Identifiers like let:O77CONTIG1_01512 are KEGG genes, often of other species, which seem to stand in for this genome's matching genes.

1. 4-carboxymethylenebut-2-en-4-olide lactonohydrolase, EC 3.1.1.45
   trans-4-Carboxymethylenebut-2-en-4-olide + H2O <=> Maleylacetate + H+  (cytosol)
   Genes: let:O77CONTIG1_01512 or llu:AKJ09_01258

2. 4-Carboxymethylenebut-2-en-4-olide lactonohydrolase, EC 3.1.1.45
   4-Carboxymethylenebut-2-en-4-olide + H2O <=> H+ + Maleylacetate  (cytosol)
   Genes: let:O77CONTIG1_01512 or llu:AKJ09_01258

3. 4-carboxymethylenebut-2-en-4-olide lactonohydrolase, EC 3.1.1.45
   2,5-Dichloro-carboxymethylenebut-2-en-4-olide + H2O => 2,5-Dichloro-4-oxohex-2-enedioate + H+  (cytosol)
   Genes: let:O77CONTIG1_01512 or llu:AKJ09_01258

4. 2,3,5-trichlorodienelactone lactonohydrolase, EC 3.1.1.45
   2,3,5-Trichlorodienelactone + H2O => 2,3,5-Trichloromaleylacetate + H+  (cytosol)
   Genes: let:O77CONTIG1_01512 or llu:AKJ09_01258

5. rxn03706, EC 1.13.11.2
   4-Chlorocatechol + O2 => 5-Chloro-2-hydroxymuconic semialdehyde + H+  (cytosol)
   Genes: kur:ASO14_2209 or kzo:NCTC404_01132

6. 26DICHDIOX-RXN, EC 1.13.11.-
   2,6-Dichlorohydroquinone + H2O + O2 <=> 2-Chloromaleylacetate + 2 H+ + Cl-  (cytosol)
   Genes: pig:EGT29_02090 or rdi:CMV14_03800

7. Chloroacetic acid halidohydrolase, EC 3.8.1.2, 3.8.1.3
   H2O + Chloroacetic acid <=> H+ + Cl- + Glycolate  (cytosol)
   Genes: lys:LBYS11_13425

8. rxn03691, EC 5.5.1.1
   3-Chloro-cis,cis-muconate + H+ <=> Protoanemonin + CO2 + Cl-  (cytosol)
   Genes: psuu:Psuf_018500

9. Protoanemonin lactonohydrolase, EC 3.1.1.45
   Protoanemonin + H2O <=> cis-Acetylacrylate + H+  (cytosol)
   Genes: let:O77CONTIG1_01512 or llu:AKJ09_01258

Genes: let:O77CONTIG1_01512, llu:AKJ09_01258, kur:ASO14_2209, kzo:NCTC404_01132, pig:EGT29_02090, rdi:CMV14_03800, lys:LBYS11_13425, psuu:Psuf_018500